1311.983 (emmamglass/PATHGENN): Transport
Organism: Streptococcus agalactiae
24 reactions.
The model file names no subsystems; reactions are grouped by the subsystem or pathway that their identifiers have in BiGG, VMH, KEGG or MetaCyc, so a group may be only a fragment of its pathway.

1. L-proline transport via diffusion (extracellular to periplasm) (rxn09193_c)
   L-Proline [extracellular] -> L-Proline [cytosol]

2. L-histidine transport via diffusion (extracellular to periplasm) (rxn08721_c)
   L-Histidine [extracellular] -> L-Histidine [cytosol]

3. cobalt (Co+2) transport via diffusion (extracellular to periplasm) (rxn08241_c)
   Co2+ [extracellular] -> Co2+ [cytosol]

4. D-Glucose Transport Via Pep:Pyr Pts (rxn05226_c)
   D-Glucose [extracellular] + Phosphoenolpyruvate [cytosol] -> Pyruvate [cytosol] + D-glucose-6-phosphate [cytosol]

5. sodium independent glutamine/arginine exchange (rxn27379_c)
   L-Arginine [extracellular] + L-Glutamine [extracellular] -> L-Arginine [cytosol] + L-Glutamine [cytosol]

6. Potassium uptake (rxn05206_c), EC 1.A.1.-.-
   K+ [extracellular] -> K+ [cytosol]

7. L-lysine transport via diffusion (extracellular to periplasm) (rxn08856_c)
   L-Lysine [extracellular] -> L-Lysine [cytosol]

8. L-tyrosine transport via diffusion (extracellular to periplasm) (rxn09339_c)
   L-Tyrosine [extracellular] -> L-Tyrosine [cytosol]

9. L-threonine transport via diffusion (extracellular to periplasm) (rxn09307_c)
   L-Threonine [extracellular] -> L-Threonine [cytosol]

10. Trans-Rxnbwi-115362.Ce.Maizeexp.Asn_Asn (rxn05220_c)
   L-Asparagine [extracellular] -> L-Asparagine [cytosol]

11. tryptophan uptake (rxn05222_c)
   L-Tryptophan [extracellular] -> L-Tryptophan [cytosol]

12. L-isoleucine transport via diffusion (extracellular to periplasm) (rxn08747_c)
   L-Isoleucine [extracellular] -> L-Isoleucine [cytosol]

13. calcium (Ca+2) transport via diffusion (extracellular to periplasm) (rxn08186_c)
   Ca2+ [extracellular] -> Ca2+ [cytosol]

14. Trans-Rxnbwi-115362.Ce.Maizeexp.Val_Val (rxn05245_c)
   L-Valine [extracellular] -> L-Valine [cytosol]

15. magnesium transport in/out via permease (no H+) (rxn05616_c), EC 1.A.35.-.-
   Mg [extracellular] -> Mg [cytosol]

16. manganese transport in via permease (no H+) (rxn08947_c)
   Mn2+ [extracellular] -> Mn2+ [cytosol]

17. L-serine transport via diffusion (extracellular to periplasm) (rxn09248_c)
   L-Serine [extracellular] -> L-Serine [cytosol]

18. aspartate-glutamate peroxisomal shuttle (rxn09865_c)
   L-Glutamate [extracellular] + L-Aspartate [extracellular] -> L-Glutamate [cytosol] + L-Aspartate [cytosol]

19. chloride (Cl-1) transport via diffusion (extracellular to periplasm) (rxn08234_c)
   Cl- [extracellular] -> Cl- [cytosol]

20. L-cysteine transport via diffusion (extracellular to periplasm) (rxn08284_c)
   L-Cysteine [extracellular] -> L-Cysteine [cytosol]

21. L-leucine transport via diffusion (extracellular to periplasm) (rxn08786_c)
   L-Leucine [extracellular] -> L-Leucine [cytosol]

22. L-methionine transport via diffusion (extracellular to periplasm) (rxn08920_c)
   L-Methionine [extracellular] -> L-Methionine [cytosol]

23. L-phenylalanine transport via diffusion (extracellular to periplasm) (rxn09118_c)
   L-Phenylalanine [extracellular] -> L-Phenylalanine [cytosol]

24. glycine transport in via sodium symport (periplasm) (rxn08661_c)
   Glycine [extracellular] + Na+ [extracellular] -> Glycine [cytosol] + Na+ [cytosol]